One subsystem of SRR9222338.asm1 (Gibbons-Lab/2021_microbiome_course_data), a genome-scale metabolic model of an organism or community that the file does not name: 4 reactions and 2 genes.
The model file names no subsystems; reactions are grouped by the subsystem or pathway that their identifiers have in BiGG, VMH, KEGG or MetaCyc, so a group may be only a fragment of its pathway.

1. Dihydropyrimidinase (5,6-dihydrouracil), EC 3.5.2.2
   5,6-dihydrouracil + H2O -> N-Carbamoyl-beta-alanine + H+  (cytosol)
   Genes: k79_1962_1

2. Dihydropyrimidinase (dihydrothymine), EC 3.5.2.2
   5,6-Dihydrothymine + H2O -> 3-Ureidoisobutyrate + H+  (cytosol)
   Genes: k79_1962_1

3. Dihydrouracil dehydrogenase (NADP), EC 1.3.1.2
   5,6-dihydrouracil + NADP+ <-> H+ + NADPH + Uracil  (cytosol)
   Genes: k79_1403_53

4. Dihydrothymin dehydrogenase (NADP), EC 1.3.1.2
   5,6-Dihydrothymine + NADP+ <-> H+ + NADPH + Thymine  (cytosol)
   Genes: k79_1403_53

Subsystem: Pyrimidine catabolism